One subsystem of Path2Models BMID000000142236, a genome-scale metabolic model of Listeria monocytogenes serotype 7 str. SLCC2482: 2 reactions and 1 gene.
The model assigns no subsystems; reactions are grouped by the KEGG pathway of their KEGG reaction, so a group may be only a fragment of its pathway. Arrows are two-way because the pipeline did not curate directions.

1. Glutathione: 15-HPETE oxidoreductase, EC 1.11.1.9
   15(S)-HPETE(1-) + 2 glutathione ⇌ glutathione disulfide(2-) + H2O + 15(S)-HETE(1-)  (intracellular)
   Genes: LMOSLCC2482_1030

2. Glutathione: 5-HPETE oxidoreductase, EC 1.11.1.9
   2 glutathione + 5(S)-HPTE ⇌ glutathione disulfide(2-) + H2O + 5-hydroxy-6E,8Z,11Z,14Z-icosatetraenoate  (intracellular)
   Genes: LMOSLCC2482_1030

Subsystem: Arachidonic acid metabolism